Aliivibrio_sp_A16_bc60_testmultiplegenomes (TheMEMOLab/SalmonMicrobialGenomeAtlas_SMGA): Fatty acid oxidation
Organism: an organism or community that the file does not name
22 reactions and 10 genes.

- 2-Acyl-sn-glycero-3-phosphoethanolamine (n-C18:1) + ATP + octadecenoate (n-C18:1) → AMP + phosphatidylethanolamine (dioctadec-11-enoyl, n-C18:1) + Diphosphate in the cytosol. 2-acyl-glycerophospho-ethanolamine acyltransferase (n-C18:1), encoded by Aliivibrio_sp._A16_bc60__testmultiplegenomes.RAST.CDS.2444.
- 2-Acyl-sn-glycero-3-phosphoglycerol (n-C16:1) + ATP + Hexadecenoate (n-C16:1) → AMP + Phosphatidylglycerol (dihexadec-9-enoyl, n-C16:1) + Diphosphate in the cytosol. 2-acyl-glycerophospho-glycerol acyltransferase (n-C16:1), encoded by Aliivibrio_sp._A16_bc60__testmultiplegenomes.RAST.CDS.2444.
- 2-Acyl-sn-glycero-3-phosphoglycerol (n-C18:1) + ATP + octadecenoate (n-C18:1) → AMP + Phosphatidylglycerol (dioctadec-11-enoyl, n-C18:1) + Diphosphate in the cytosol. 2-acyl-glycerophospho-glycerol acyltransferase (n-C18:1), encoded by Aliivibrio_sp._A16_bc60__testmultiplegenomes.RAST.CDS.2444.
- Acetyl-CoA + Butanoyl-CoA ⇌ 3-Oxohexanoyl-CoA + Coenzyme A in the cytosol. acetyl-CoA C-acyltransferase (butanoyl-CoA) (r) (EC 2.3.1.16, 2.3.1.9), encoded by Aliivibrio_sp._A16_bc60__testmultiplegenomes.RAST.CDS.2590 or Aliivibrio_sp._A16_bc60__testmultiplegenomes.RAST.CDS.638.
- Acetyl-CoA + Hexanoyl-CoA (n-C6:0CoA) ⇌ 3-Oxooctanoyl-CoA + Coenzyme A in the cytosol. acetyl-CoA C-acyltransferase (hexanoyl-CoA) (r) (EC 2.3.1.9), encoded by Aliivibrio_sp._A16_bc60__testmultiplegenomes.RAST.CDS.2590 or Aliivibrio_sp._A16_bc60__testmultiplegenomes.RAST.CDS.638.
- Acetyl-CoA + Octanoyl-CoA (n-C8:0CoA) ⇌ 3-Oxodecanoyl-CoA + Coenzyme A in the cytosol. acetyl-CoA C-acyltransferase (octanoyl-CoA) (r) (EC 2.3.1.16, 2.3.1.9), encoded by (Aliivibrio_sp._A16_bc60__testmultiplegenomes.RAST.CDS.638 or Aliivibrio_sp._A16_bc60__testmultiplegenomes.RAST.CDS.2590) or (Aliivibrio_sp._A16_bc60__testmultiplegenomes.RAST.CDS.2590 or Aliivibrio_sp._A16_bc60__testmultiplegenomes.RAST.CDS.638).
- Acetyl-CoA + Decanoyl-CoA (n-C10:0CoA) ⇌ 3-Oxododecanoyl-CoA + Coenzyme A in the cytosol. acetyl-CoA C-acyltransferase (decanoyl-CoA) (r) (EC 2.3.1.9), encoded by (Aliivibrio_sp._A16_bc60__testmultiplegenomes.RAST.CDS.638 or Aliivibrio_sp._A16_bc60__testmultiplegenomes.RAST.CDS.2590) or (Aliivibrio_sp._A16_bc60__testmultiplegenomes.RAST.CDS.638 or Aliivibrio_sp._A16_bc60__testmultiplegenomes.RAST.CDS.2590).
- Acetyl-CoA + Dodecanoyl-CoA (n-C12:0CoA) ⇌ 3-Oxotetradecanoyl-CoA + Coenzyme A in the cytosol. acetyl-CoA C-acyltransferase (dodecanoyl-CoA) (r) (EC 2.3.1.16, 2.3.1.9), encoded by (Aliivibrio_sp._A16_bc60__testmultiplegenomes.RAST.CDS.638 or Aliivibrio_sp._A16_bc60__testmultiplegenomes.RAST.CDS.2590) or (Aliivibrio_sp._A16_bc60__testmultiplegenomes.RAST.CDS.2590 or Aliivibrio_sp._A16_bc60__testmultiplegenomes.RAST.CDS.638).
- Acetyl-CoA + Tetradecanoyl-CoA (n-C14:0CoA) ⇌ 3-oxopalmitoyl-CoA(4-) + Coenzyme A in the cytosol. acetyl-CoA C-acyltransferase (tetradecanoyl-CoA) (r) (EC 2.3.1.155, 2.3.1.16, 2.3.1.9), encoded by Aliivibrio_sp._A16_bc60__testmultiplegenomes.RAST.CDS.638 or Aliivibrio_sp._A16_bc60__testmultiplegenomes.RAST.CDS.2590.
- Acetyl-CoA + ATP + Bicarbonate → ADP + proton + Malonyl-CoA + hydrogenphosphate in the cytosol. Acetyl Coenzyme A Carboxylase (EC 6.4.1.2), encoded by Aliivibrio_sp._A16_bc60__testmultiplegenomes.RAST.CDS.2737 or Aliivibrio_sp._A16_bc60__testmultiplegenomes.RAST.CDS.2472.
- acyl carrier protein + Malonyl-CoA ⇌ Coenzyme A + Malonyl-[acyl-carrier protein] in the cytosol. Malonyl Coenzyme A-Acp Transacylase (EC 2.3.1.-, 2.3.1.0, 2.3.1.39), encoded by (Aliivibrio_sp._A16_bc60__testmultiplegenomes.RAST.CDS.1465 or Aliivibrio_sp._A16_bc60__testmultiplegenomes.RAST.CDS.2514 or Aliivibrio_sp._A16_bc60__testmultiplegenomes.RAST.CDS.1464) or Aliivibrio_sp._A16_bc60__testmultiplegenomes.RAST.CDS.2516.
- acyl carrier protein + Acetyl-CoA ⇌ Acetyl-ACP + Coenzyme A in the cytosol. Acetyl Coenzyme A Acp Transacylase (EC 2.3.1.-, 2.3.1.179, 2.3.1.180), encoded by Aliivibrio_sp._A16_bc60__testmultiplegenomes.RAST.CDS.1464 or Aliivibrio_sp._A16_bc60__testmultiplegenomes.RAST.CDS.1465 or Aliivibrio_sp._A16_bc60__testmultiplegenomes.RAST.CDS.2514.
- Dodecanoyl-CoA (n-C12:0CoA) + Water → Coenzyme A + laurate + proton in the cytosol. fatty-acid-CoA thioesterase (dodecanoate) (EC 3.1.2.2), encoded by Aliivibrio_sp._A16_bc60__testmultiplegenomes.RAST.CDS.2299.
- Water + Tetradecenoyl-CoA (n-C14:1CoA) → Coenzyme A + proton + tetradecenoate (n-C14:1) in the cytosol. fatty-acid-CoA thioesterase (tetradecenoate), encoded by Aliivibrio_sp._A16_bc60__testmultiplegenomes.RAST.CDS.2299.
- 2-Acyl-sn-glycero-3-phosphoethanolamine (n-C14:1) + ATP + tetradecenoate (n-C14:1) → AMP + phosphatidylethanolamine (ditetradec-7-enoyl, n-C14:1) + Diphosphate in the cytosol. 2-acyl-glycerophospho-ethanolamine acyltransferase (n-C14:1), encoded by Aliivibrio_sp._A16_bc60__testmultiplegenomes.RAST.CDS.2444.
- Water + Palmitoyl-CoA (n-C16:0CoA) → Coenzyme A + proton + Hexadecanoate (n-C16:0) in the cytosol. fatty-acid-CoA thioesterase (hexadecanoate) (EC 3.1.2.2, 3.1.2.22), encoded by Aliivibrio_sp._A16_bc60__testmultiplegenomes.RAST.CDS.2299.
- 2-Acyl-sn-glycero-3-phosphoethanolamine (n-C16:0) + ATP + Hexadecanoate (n-C16:0) → AMP + phosphatidylethanolamine (dihexadecanoyl, n-C16:0) + Diphosphate in the cytosol. 2-acyl-glycerophospho-ethanolamine acyltransferase (n-C16:0) (EC 2.3.1.40), encoded by Aliivibrio_sp._A16_bc60__testmultiplegenomes.RAST.CDS.2444.
- 2-Acyl-sn-glycero-3-phosphoglycerol (n-C16:0) + ATP + Hexadecanoate (n-C16:0) → AMP + Phosphatidylglycerol (dihexadecanoyl, n-C16:0) + Diphosphate in the cytosol. 2-acyl-glycerophospho-glycerol acyltransferase (n-C16:0), encoded by Aliivibrio_sp._A16_bc60__testmultiplegenomes.RAST.CDS.2444.
- Water + Stearoyl-CoA (n-C18:0CoA) → Coenzyme A + proton + octadecanoate (n-C18:0) in the cytosol. fatty-acid-CoA thioesterase (octadecanoate) (EC 3.1.2.2), encoded by Aliivibrio_sp._A16_bc60__testmultiplegenomes.RAST.CDS.2299.
- 2-Acyl-sn-glycero-3-phosphoethanolamine (n-C18:0) + ATP + octadecanoate (n-C18:0) → AMP + phosphatidylethanolamine (dioctadecanoyl, n-C18:0) + Diphosphate in the cytosol. 2-acyl-glycerophospho-ethanolamine acyltransferase (n-C18:0) (EC 2.3.1.40), encoded by Aliivibrio_sp._A16_bc60__testmultiplegenomes.RAST.CDS.2444.
- 2-Acyl-sn-glycero-3-phosphoglycerol (n-C18:0) + ATP + octadecanoate (n-C18:0) → AMP + Phosphatidylglycerol (dioctadecanoyl, n-C18:0) + Diphosphate in the cytosol. 2-acyl-glycerophospho-glycerol acyltransferase (n-C18:0), encoded by Aliivibrio_sp._A16_bc60__testmultiplegenomes.RAST.CDS.2444.
- Water + Tetradecanoyl-CoA (n-C14:0CoA) → Coenzyme A + proton + tetradecanoate (n-C14:0) in the cytosol. fatty-acid-CoA thioesterase (tetradecanoate), encoded by Aliivibrio_sp._A16_bc60__testmultiplegenomes.RAST.CDS.2299.